filtered-Reactions.tbl (DriesClose/Validation-PaRMMoSaHN): L-serine degradation
Organism: an organism or community that the file does not name
3 reactions and 1 gene.

1. L-serine ammonia-lyase, EC 4.3.1.17, 4.2.1.13
   L-Serine -> Pyruvate + NH3  (cytosol)
   Genes: OCPOBL_05135

2. L-Serine hydro-lyase (deaminating), EC 4.3.1.17, 4.2.1.13
   L-Serine <-> H2O + Dehydroalanine  (cytosol)
   Genes: OCPOBL_05135

3. 2-Aminoacrylate aminohydrolase, EC 4.3.1.17, 4.2.1.13
   H2O + Dehydroalanine -> Pyruvate + NH3  (cytosol)
   Genes: OCPOBL_05135